Citric Acid Cycle in an organism or community that the file does not name
Subsystem of ML_bin_13_pep (JianfengLiu1/Biohydrogen_GEMs_iMeta), a genome-scale metabolic model of an organism or community that the file does not name. It holds 6 reactions and 8 genes.
The model file names no subsystems; reactions are grouped by the subsystem or pathway that their identifiers have in BiGG, VMH, KEGG or MetaCyc, so a group may be only a fragment of its pathway.

1. Fumarase, EC 4.2.1.2
   Fumarate + H2O <=> L-Malate  (cytosol)
   Genes: ML_bin_13_GM000834 or (ML_bin_13_GM000834 and ML_bin_13_GM000835)

2. Malate dehydrogenase, EC 1.1.1.299, 1.1.1.37
   L-Malate + Nicotinamide adenine dinucleotide <=> H+ + Nicotinamide adenine dinucleotide - reduced + Oxaloacetate  (cytosol)
   Genes: ML_bin_13_GM000293 or ML_bin_13_GM001654

3. Citrate synthase, EC 2.3.3.1, 2.3.3.16, 2.3.3.3
   Acetyl-CoA + H2O + Oxaloacetate => Citrate + Coenzyme A + H+  (cytosol)

4. Aconitate hydratase, EC 4.2.1.3
   Citrate <=> Isocitrate  (cytosol)
   Genes: ML_bin_13_GM001993 and ML_bin_13_GM001994

5. Isocitrate dehydrogenase (NADP), EC 1.1.1.42
   Isocitrate + Nicotinamide adenine dinucleotide phosphate <=> 2-Oxoglutarate + CO2 + Nicotinamide adenine dinucleotide phosphate - reduced  (cytosol)
   Genes: ML_bin_13_GM001870

6. 2-Oxogluterate dehydrogenase, EC 1.2.1.52, 1.2.4.2, 1.8.1.4, 2.3.1.61
   2-Oxoglutarate + Coenzyme A + Nicotinamide adenine dinucleotide => CO2 + Nicotinamide adenine dinucleotide - reduced + Succinyl-CoA  (cytosol)
   Genes: ML_bin_13_GM000950

Genes: ML_bin_13_GM001993, ML_bin_13_GM001994, ML_bin_13_GM000950, ML_bin_13_GM000834, ML_bin_13_GM000835, ML_bin_13_GM001870, ML_bin_13_GM000293, ML_bin_13_GM001654